One subsystem of KBase model GCF_002075285.2, a genome-scale metabolic model of Halomicronema hongdechloris C2206: 16 reactions and 25 genes.
The model file names no subsystems; reactions are grouped by the subsystem or pathway that their identifiers have in BiGG, VMH, KEGG or MetaCyc, so a group may be only a fragment of its pathway.

- H2O [cytosol] + ATP [cytosol] + Cbl [extracellular space] => ADP [cytosol] + Phosphate [cytosol] + H+ [cytosol] + Cbl [cytosol]. Cob(1)alamin transport via ABC system (EC 3.6.3.33), encoded by XM38_RS02250 and XM38_RS02240 and XM38_RS02235.
- H2O [cytosol] + ATP [cytosol] + Glycerol-3-phosphate [extracellular space] => ADP [cytosol] + Phosphate [cytosol] + H+ [cytosol] + Glycerol-3-phosphate [cytosol]. ATP phosphohydrolase (glycerol-3-phosphate-importing) (EC 3.6.3.20, 7.6.2.j), encoded by XM38_RS10030.
- H2O [cytosol] + ATP [cytosol] + L-Leucine [extracellular space] => ADP [cytosol] + Phosphate [cytosol] + H+ [cytosol] + L-Leucine [cytosol]. nonpolar-amino-acid-transporting ATPase (EC 3.6.3.22), encoded by XM38_RS14755 or XM38_RS14745 or XM38_RS14735 or XM38_RS14750 or XM38_RS14730.
- H2O [cytosol] + ATP [cytosol] + Spermidine [extracellular space] => ADP [cytosol] + Phosphate [cytosol] + H+ [cytosol] + Spermidine [cytosol]. spermidine transport via ABC system (EC 3.6.3.31), encoded by XM38_RS01615 and XM38_RS01620 and XM38_RS01450 and XM38_RS01625 and XM38_RS01610.
- H2O [cytosol] + ATP [cytosol] + Putrescine [extracellular space] => ADP [cytosol] + Phosphate [cytosol] + H+ [cytosol] + Putrescine [cytosol]. putrescine transport via ABC system (EC 3.6.3.31), encoded by XM38_RS01615 and XM38_RS01620 and XM38_RS01450 and XM38_RS01625 and XM38_RS01610.
- H2O [cytosol] + ATP [cytosol] + Amylotriose [extracellular space] => ADP [cytosol] + Phosphate [cytosol] + H+ [cytosol] + Amylotriose [cytosol]. ATP phosphohydrolase (disaccharide-importing) (EC 3.6.3.18), encoded by XM38_RS03540 and XM38_RS17255 and XM38_RS03525 and XM38_RS03535 and XM38_RS03530.
- H2O [cytosol] + ATP [cytosol] + L-Aspartate [extracellular space] => ADP [cytosol] + Phosphate [cytosol] + L-Aspartate [cytosol] + H+ [cytosol]. ATP phosphohydrolase (polar-amino-acid-importing) (EC 3.6.3.21), encoded by XM38_RS16130 and XM38_RS16120 and XM38_RS16125.
- H2O [cytosol] + ATP [cytosol] + Maltose [extracellular space] => ADP [cytosol] + Phosphate [cytosol] + H+ [cytosol] + Maltose [cytosol]. Maltose-ABC transport (EC 3.6.3.18, 3.6.3.19, 3.A.1.1.-), encoded by XM38_RS03540 or (XM38_RS03525 and XM38_RS03535 and XM38_RS17255 and XM38_RS03530).
- H2O [cytosol] + ATP [cytosol] + L-Glutamate [extracellular space] => ADP [cytosol] + Phosphate [cytosol] + L-Glutamate [cytosol] + H+ [cytosol]. ATP phosphohydrolase (polar-amino-acid-importing) (EC 3.6.3.21), encoded by XM38_RS16130 and XM38_RS16120 and XM38_RS16125.
- H2O [cytosol] + ATP [cytosol] + BET [extracellular space] => ADP [cytosol] + Phosphate [cytosol] + H+ [cytosol] + BET [cytosol]. Glycine betaine transport via ABC system (EC 3.A.1.12.-), encoded by XM38_RS04460 or XM38_RS04450.
- H2O [cytosol] + ATP [cytosol] + L-Proline [extracellular space] => ADP [cytosol] + Phosphate [cytosol] + H+ [cytosol] + L-Proline [cytosol]. nonpolar-amino-acid-transporting ATPase (EC 3.6.3.22), encoded by XM38_RS04460 or XM38_RS04450.
- H2O [cytosol] + ATP [cytosol] + D-Ribose [extracellular space] => ADP [cytosol] + Phosphate [cytosol] + H+ [cytosol] + D-Ribose [cytosol]. monosaccharide-transporting ATPase (EC 3.6.3.17), encoded by XM38_RS16245.
- H2O [cytosol] + ATP [cytosol] + Maltohexaose [extracellular space] => ADP [cytosol] + Phosphate [cytosol] + H+ [cytosol] + Maltohexaose [cytosol]. maltohexaose transport via ABC system, encoded by XM38_RS03530 or XM38_RS03535 or XM38_RS03540 or (XM38_RS03525 and XM38_RS17255).
- H2O [cytosol] + ATP [cytosol] + L-Isoleucine [extracellular space] => ADP [cytosol] + Phosphate [cytosol] + H+ [cytosol] + L-Isoleucine [cytosol]. nonpolar-amino-acid-transporting ATPase (EC 3.6.3.22), encoded by XM38_RS14755 or XM38_RS14745 or XM38_RS14735 or XM38_RS14750 or XM38_RS14730.
- H2O [cytosol] + ATP [cytosol] + L-Valine [extracellular space] => ADP [cytosol] + Phosphate [cytosol] + H+ [cytosol] + L-Valine [cytosol]. nonpolar-amino-acid-transporting ATPase (EC 3.6.3.22), encoded by XM38_RS14755 or XM38_RS14745 or XM38_RS14735 or XM38_RS14750 or XM38_RS14730.
- D-Glucose [extracellular space] + Phosphoenolpyruvate [cytosol] => Pyruvate [cytosol] + D-glucose-6-phosphate [cytosol]. D-glucose transport via PEP:Pyr PTS, no gene assigned.

Subsystem: Transport, Inner Membrane